SRR9275182.asm1 (Gibbons-Lab/2021_microbiome_course_data): Membrane Lipid Metabolism
Organism: an organism or community that the file does not name
34 reactions and 4 genes.
The model file names no subsystems; reactions are grouped by the subsystem or pathway that their identifiers have in BiGG, VMH, KEGG or MetaCyc, so a group may be only a fragment of its pathway.

- Acetyl-CoA + Hexanoyl-CoA (n-C6:0CoA) ⇌ 3-Oxooctanoyl-CoA + CoA in the cytosol. Acetyl-CoA C-acyltransferase (hexanoyl-CoA) (r) (EC 2.3.1.9), no gene assigned.
- 3-Oxooctanoyl-CoA + H+ + NADH ⇌ (S)-3-Hydroxyoctanoyl-CoA + NAD+ in the cytosol. 3-hydroxyacyl-CoA dehydrogenase (3-oxooctanoyl-CoA) (EC 1.1.1.211, 1.1.1.35), encoded by k141_36_15.
- (S)-3-Hydroxyoctanoyl-CoA ⇌ H2O + Trans-Oct-2-enoyl-CoA in the cytosol. 3-hydroxyacyl-CoA dehydratase (3-hydroxyoctanoyl-CoA) (EC 4.2.1.17, 4.2.1.74), encoded by k141_36_15.
- FAD + Octanoyl-CoA (n-C8:0CoA) ⇌ FADH2 + Trans-Oct-2-enoyl-CoA in the cytosol. Acyl-CoA dehydrogenase (octanoyl-CoA) (EC 1.3.3.6, 1.3.8.7, 1.3.8.8, 1.3.99.-, 1.3.99.3), no gene assigned.
- (S)-3-Hydroxyoctanoyl-CoA + NAD+ → 3-Oxooctanoyl-CoA + H+ + NADH in the cytosol. 3-hydroxyacyl-CoA dehydrogenase (3-oxooctanoyl-CoA) (EC 1.1.1.211, 1.1.1.35), encoded by k141_36_15.
- Acetyl-CoA + Octanoyl-CoA (n-C8:0CoA) ⇌ 3-Oxodecanoyl-CoA + CoA in the cytosol. Acetyl-CoA C-acyltransferase (octanoyl-CoA) (r) (EC 2.3.1.16, 2.3.1.9), no gene assigned.
- 3-Oxodecanoyl-CoA + H+ + NADH ⇌ (S)-3-Hydroxydecanoyl-CoA + NAD+ in the cytosol. 3-hydroxyacyl-CoA dehydrogenase (3-oxodecanoyl-CoA) (EC 1.1.1.211, 1.1.1.35), encoded by k141_36_15.
- (S)-3-Hydroxydecanoyl-CoA ⇌ Trans-Dec-2-enoyl-CoA + H2O in the cytosol. 3-hydroxyacyl-CoA dehydratase (3-hydroxydecanoyl-CoA) (EC 4.2.1.17, 4.2.1.74), encoded by k141_36_15.
- (S)-3-Hydroxydecanoyl-CoA + NAD+ → 3-Oxodecanoyl-CoA + H+ + NADH in the cytosol. 3-hydroxyacyl-CoA dehydrogenase (3-oxodecanoyl-CoA) (EC 1.1.1.211, 1.1.1.35), encoded by k141_36_15.
- Acetyl-CoA + ATP + Bicarbonate → ADP + H+ + Malonyl CoA + Phosphate in the cytosol. Acetyl-CoA carboxylase (EC 6.4.1.2), encoded by k141_0_10 or k141_0_9 or (k141_0_10 and k141_0_9).
- Acyl carrier protein + Malonyl CoA ⇌ CoA + Malonyl-[acyl-carrier protein] in the cytosol. Malonyl-CoA-ACP transacylase (EC 2.3.1.-, 2.3.1.0, 2.3.1.39, 2.3.1.85, 2.3.1.86), encoded by k141_0_8.
- Tetradecenoyl-CoA (n-C14:1CoA) ⇌ Trans-Tetradec-2-enoyl-CoA in the cytosol. 3-cis-2-trans-enoyl-CoA isomerase (EC 5.3.3.8), encoded by k141_36_15.
- (S)-3-Hydroxytetradecanoyl-CoA ⇌ H2O + Trans-Tetradec-2-enoyl-CoA in the cytosol. 3-hydroxyacyl-CoA dehydratase (3-hydroxytetradecanoyl-CoA) (EC 4.2.1.17, 4.2.1.74), encoded by k141_36_15.
- Hexadecenoyl-CoA (n-C16:1CoA) ⇌ Trans-Hexadec-2-enoyl-CoA in the cytosol. 3-cis-2-trans-enoyl-CoA isomerase (EC 5.3.3.8), encoded by k141_36_15.
- (S)-3-Hydroxyhexadecanoyl-CoA ⇌ H2O + Trans-Hexadec-2-enoyl-CoA in the cytosol. 3-hydroxyacyl-CoA dehydratase (3-hydroxyhexadecanoyl-CoA) (EC 4.2.1.17, 4.2.1.74), encoded by k141_36_15.
- Octadecenoyl-CoA (n-C18:1CoA) ⇌ Trans-Octadec-2-enoyl-CoA in the cytosol. 3-cis-2-trans-enoyl-CoA isomerase (EC 5.3.3.8), encoded by k141_36_15.
- (S)-3-Hydroxyoctadecanoyl-CoA ⇌ H2O + Trans-Octadec-2-enoyl-CoA in the cytosol. 3-hydroxyacyl-CoA dehydratase (3-hydroxyoctadecanoyl-CoA) (EC 4.2.1.134, 4.2.1.17), encoded by k141_36_15.
- 3-Ocopentanoyl-CoA + H+ + NADH ⇌ 3-Hydroxypentoyl-CoA + NAD+ in the cytosol. 3-hydroxyacyl-CoA dehydrogenase (3-hydroxyacyl-CoA dehydrogenase (3-oxovaleryl-CoA)), encoded by k141_36_15.
- 3-Hydroxypentoyl-CoA ⇌ H2O + Pent-2-enoyl-CoA in the cytosol. 3-hydroxyacyl-CoA dehydratase (3-hydroxypentanoyl-CoA), encoded by k141_36_15.
- (S)-3-Hydroxybutanoyl-CoA ⇌ Crotonoyl-CoA + H2O in the cytosol. 3-hydroxyacyl-CoA dehydratase (3-hydroxybutanoyl-CoA) (EC 4.2.1.150, 4.2.1.17, 4.2.1.55), encoded by k141_36_15.
- (S)-3-Hydroxyhexanoyl-CoA ⇌ H2O + Trans-Hex-2-enoyl-CoA in the cytosol. 3-hydroxyacyl-CoA dehydratase (3-hydroxyhexanoyl-CoA) (EC 4.2.1.17, 4.2.1.74), encoded by k141_36_15.
- (S)-3-Hydroxydodecanoyl-CoA ⇌ Trans-Dodec-2-enoyl-CoA + H2O in the cytosol. 3-hydroxyacyl-CoA dehydratase (3-hydroxydodecanoyl-CoA) (EC 4.2.1.17, 4.2.1.74), encoded by k141_36_15.
- Acetoacetyl-CoA + H+ + NADH ⇌ (S)-3-Hydroxybutanoyl-CoA + NAD+ in the cytosol. 3-hydroxyacyl-CoA dehydrogenase (acetoacetyl-CoA) (EC 1.1.1.35), encoded by k141_36_15.
- (S)-3-Hydroxybutanoyl-CoA + NAD+ → Acetoacetyl-CoA + H+ + NADH in the cytosol. 3-hydroxyacyl-CoA dehydrogenase (acetoacetyl-CoA) (EC 1.1.1.35), encoded by k141_36_15.
- 3-Oxohexanoyl-CoA + H+ + NADH ⇌ (S)-3-Hydroxyhexanoyl-CoA + NAD+ in the cytosol. 3-hydroxyacyl-CoA dehydrogenase (3-oxohexanoyl-CoA) (EC 1.1.1.211, 1.1.1.35), encoded by k141_36_15.
- (S)-3-Hydroxyhexanoyl-CoA + NAD+ → 3-Oxohexanoyl-CoA + H+ + NADH in the cytosol. 3-hydroxyacyl-CoA dehydrogenase (3-oxohexanoyl-CoA) (EC 1.1.1.211, 1.1.1.35), encoded by k141_36_15.
- 3-Oxododecanoyl-CoA + H+ + NADH ⇌ (S)-3-Hydroxydodecanoyl-CoA + NAD+ in the cytosol. 3-hydroxyacyl-CoA dehydrogenase (3-oxododecanoyl-CoA) (EC 1.1.1.211, 1.1.1.35), encoded by k141_36_15.
- (S)-3-Hydroxydodecanoyl-CoA + NAD+ → 3-Oxododecanoyl-CoA + H+ + NADH in the cytosol. 3-hydroxyacyl-CoA dehydrogenase (3-oxododecanoyl-CoA) (EC 1.1.1.211, 1.1.1.35), encoded by k141_36_15.
- 3-Oxotetradecanoyl-CoA + H+ + NADH ⇌ (S)-3-Hydroxytetradecanoyl-CoA + NAD+ in the cytosol. 3-hydroxyacyl-CoA dehydrogenase (3-oxotetradecanoyl-CoA) (EC 1.1.1.211, 1.1.1.35), encoded by k141_36_15.
- (S)-3-Hydroxytetradecanoyl-CoA + NAD+ → 3-Oxotetradecanoyl-CoA + H+ + NADH in the cytosol. 3-hydroxyacyl-CoA dehydrogenase (3-oxotetradecanoyl-CoA) (EC 1.1.1.211, 1.1.1.35), encoded by k141_36_15.
- 3-Oxohexadecanoyl-CoA + H+ + NADH ⇌ (S)-3-Hydroxyhexadecanoyl-CoA + NAD+ in the cytosol. 3-hydroxyacyl-CoA dehydrogenase (3-oxohexadecanoyl-CoA) (EC 1.1.1.211, 1.1.1.35), encoded by k141_36_15.
- (S)-3-Hydroxyhexadecanoyl-CoA + NAD+ → 3-Oxohexadecanoyl-CoA + H+ + NADH in the cytosol. 3-hydroxyacyl-CoA dehydrogenase (3-oxohexadecanoyl-CoA) (EC 1.1.1.211, 1.1.1.35), encoded by k141_36_15.
- 3-Oxooctadecanoyl-CoA + H+ + NADH ⇌ (S)-3-Hydroxyoctadecanoyl-CoA + NAD+ in the cytosol. 3-hydroxyacyl-CoA dehydrogenase (3-oxooctadecanoyl-CoA), peroxisomal (EC 1.1.1.35), encoded by k141_36_15.
- (S)-3-Hydroxyoctadecanoyl-CoA + NAD+ → 3-Oxooctadecanoyl-CoA + H+ + NADH in the cytosol. 3-hydroxyacyl-CoA dehydrogenase (3-oxooctadecanoyl-CoA) (EC 1.1.1.35), encoded by k141_36_15.